One subsystem of Path2Models BMID000000141757, a genome-scale metabolic model of Lactobacillus salivarius (strain UCC118): 1 reaction and 8 genes.
The model assigns no subsystems; reactions are grouped by the KEGG pathway of their KEGG reaction, so a group may be only a fragment of its pathway. Arrows are two-way because the pipeline did not curate directions.

1. R05506, EC 2.3.1.-, 2.3.1.16
   CoA + 3-oxo-3-phenylpropionyl-CoA ⇌ acetyl-CoA(4-) + benzoyl-CoA  (intracellular)
   Genes: LSL_0966 or LSL_1003 or LSL_1252 or LSL_1334 or LSL_1336 or LSL_1527 or LSL_1673 or LSL_1772
   KEGG R05506

Subsystem: Ethylbenzene degradation